Valine, leucine, and isoleucine metabolism in an organism or community that the file does not name
Subsystem of SRR9222279.asm1 (Gibbons-Lab/2021_microbiome_course_data), a genome-scale metabolic model of an organism or community that the file does not name. It holds 20 reactions and 16 genes.
The model file names no subsystems; reactions are grouped by the subsystem or pathway that their identifiers have in BiGG, VMH, KEGG or MetaCyc, so a group may be only a fragment of its pathway.

1. 3-hydroxyisobutyryl-CoA hydrolase (3HBCOAHL), EC 3.1.2.4
   (S)-3-Hydroxyisobutyryl-CoA + H2O → 3-Hydroxy-2-methylpropanoate + CoA + H+  (cytosol)

2. Acetolactate synthase (ACLS), EC 2.2.1.6
   H+ + 2 Pyruvate → (S)-2-Acetolactate + CO2  (cytosol)
   Genes: k141_24_192 or k141_28_141 or k141_38_69 or k141_38_70 or (k141_28_141 and k141_38_69) or (k141_38_69 and k141_38_70)

3. Ketol-acid reductoisomerase (2,3-dihydroxy-3-methylbutanoate) (KARA1), EC 1.1.1.383, 1.1.1.86
   (R)-2,3-Dihydroxy-3-methylbutanoate + NADP+ ⇌ (S)-2-Acetolactate + H+ + NADPH  (cytosol)
   Genes: k141_38_68

4. Acyl CoA dehydrogenase  isobutyryl CoA (ACOADH2), EC 1.3.99.2
   2 Isobutyryl-CoA + O2 → 2 2-Methylprop-2-enoyl-CoA + 2 H2O  (cytosol)

5. Dihydroxy-acid dehydratase (2,3-dihydroxy-3-methylbutanoate) (DHAD1), EC 4.2.1.9
   (R)-2,3-Dihydroxy-3-methylbutanoate → 3-Methyl-2-oxobutanoate + H2O  (cytosol)
   Genes: k141_10_114 or k141_38_71

6. 2-isopropylmalate synthase (IPPS), EC 2.3.3.13
   3-Methyl-2-oxobutanoate + Acetyl-CoA + H2O → 3-Carboxy-3-hydroxy-4-methylpentanoate + CoA + H+  (cytosol)
   Genes: k141_33_8

7. 2-isopropylmalate hydratase (IPPMIb), EC 4.2.1.33
   2-Isopropylmaleate + H2O ⇌ 3-Carboxy-3-hydroxy-4-methylpentanoate  (cytosol)
   Genes: k141_33_5 or k141_33_6 or (k141_33_5 and k141_33_6)

8. Valine transaminase (VALTA), EC 2.6.1.42, 2.6.1.6
   2-Oxoglutarate + L-Valine ⇌ 3-Methyl-2-oxobutanoate + L-Glutamate  (cytosol)
   Genes: k141_29_217

9. Isoleucine transaminase (ILETA), EC 2.6.1.42
   2-Oxoglutarate + L-Isoleucine ⇌ (S)-3-Methyl-2-oxopentanoate + L-Glutamate  (cytosol)
   Genes: k141_29_217

10. Leucine transaminase (LEUTA), EC 2.6.1.42, 2.6.1.6, 2.6.1.67
   2-Oxoglutarate + L-Leucine ⇌ 4-Methyl-2-oxopentanoate + L-Glutamate  (cytosol)
   Genes: k141_29_217

11. IBHH
   2 methylbutyraldehyde + NADH ⇌ H+ + Isobutanol + NAD+  (cytosol)
   Genes: k141_38_81

12. 3-isopropylmalate dehydrogenase (IPMD), EC 1.1.1.85
   3-Carboxy-2-hydroxy-4-methylpentanoate + NAD+ → 3-Carboxy-4-methyl-2-oxopentanoate + H+ + NADH  (cytosol)
   Genes: k141_33_7 or k141_33_91

13. 2-Oxo-4-methyl-3-carboxypentanoate decarboxylation (OMCDC), EC 1.1.1.85
   3-Carboxy-4-methyl-2-oxopentanoate + H+ → 4-Methyl-2-oxopentanoate + CO2  (cytosol)
   Genes: k141_29_217 or k141_33_7 or k141_33_91 (can also be spontaneous)

14. 3-isopropylmalate dehydratase (IPPMIa), EC 4.2.1.33
   3-Carboxy-2-hydroxy-4-methylpentanoate ⇌ 2-Isopropylmaleate + H2O  (cytosol)
   Genes: k141_33_5 or k141_33_6 or (k141_33_5 and k141_33_6)

15. Methylmalonate semialdehyde dehydrogenase (MMSAD1), EC 1.2.1.27
   2-Methyl-3-oxopropanoate + CoA + NAD+ → CO2 + NADH + Propanoyl-CoA  (cytosol)
   Genes: k141_33_88

16. L-threonine deaminase (THRD_L), EC 4.3.1.19
   L-Threonine → 2-Oxobutanoate + Ammonium  (cytosol)
   Genes: k141_17_5 or k141_24_192 or k141_38_69 or k141_38_70

17. 2-aceto-2-hydroxybutanoate synthase (ACHBS), EC 2.2.1.6
   2-Oxobutanoate + H+ + Pyruvate → (S)-2-Aceto-2-hydroxybutanoate + CO2  (cytosol)
   Genes: k141_28_141 or k141_38_69 or k141_38_70 or (k141_28_141 and k141_38_69) or (k141_38_69 and k141_38_70)

18. Ketol-acid reductoisomerase (2-Acetolactate) (KARA2), EC 1.1.1.86
   (S)-2-Aceto-2-hydroxybutanoate + H+ + NADPH ⇌ (R)-2,3-Dihydroxy-3-methylpentanoate + NADP+  (cytosol)
   Genes: k141_38_68

19. Dihydroxy-acid dehydratase (2,3-dihydroxy-3-methylpentanoate) (DHAD2), EC 4.2.1.9
   (R)-2,3-Dihydroxy-3-methylpentanoate → (S)-3-Methyl-2-oxopentanoate + H2O  (cytosol)
   Genes: k141_10_114 or k141_38_71

20. Isoleucine biosynthesi step i (ilvg)
   2-Oxobutanoate + Hydroxy ethyl Thiamin diphosphate → (S)-2-Aceto-2-hydroxybutanoate + Thiamine diphosphate  (cytosol)
   Genes: k141_38_70 or (k141_38_69 and k141_38_70)

Genes: k141_28_141, k141_38_69, k141_38_70, k141_24_192, k141_10_114, k141_38_71, k141_38_81, k141_29_217, k141_33_7, k141_33_91, k141_33_5, k141_33_6, k141_33_8, k141_38_68, k141_33_88, k141_17_5